# Cardiolipin Biosynthesis CL(i-14:0/i-14:0/i-24:0/i-16:0) (SMP0062607, PW063559)

Organism: Homo sapiens
Category: Disease

## Description
Cardiolipin (CL) is an important component of the inner mitochondrial membrane where it constitutes about 20% of the total lipid composition. It is essential for the optimal function of numerous enzymes that are involved in mitochondrial energy metabolism. (Wikipedia) Cardiolipin biosynthesis occurs mainly in the mitochondria, but there also exists an alternative synthesis route for CDP-diacylglycerol that takes place in the endoplasmic reticulum. This second route may supplement this pathway. All membrane-localized enzymes are coloured dark green in the image. First, dihydroxyacetone phosphate (or glycerone phosphate) from glycolysis is used by the cytosolic enzyme glycerol-3-phosphate dehydrogenase [NAD(+)] to synthesize sn-glycerol 3-phosphate. Second, the mitochondrial outer membrane enzyme glycerol-3-phosphate acyltransferase esterifies an acyl-group to the sn-1 position of sn-glycerol 3-phosphate to form 1-acyl-sn-glycerol 3-phosphate (lysophosphatidic acid or LPA). Third, the enzyme 1-acyl-sn-glycerol-3-phosphate acyltransferase converts LPA into phosphatidic acid (PA or 1,2-diacyl-sn-glycerol 3-phosphate) by esterifying an acyl-group to the sn-2 position of the glycerol backbone. PA is then transferred to the inner mitochondrial membrane to continue cardiolipin synthesis. Fourth, magnesium-dependent phosphatidate cytidylyltransferase catalyzes the conversion of PA into CDP-diacylglycerol. Fifth, CDP-diacylglycerol--glycerol-3-phosphate 3-phosphatidyltransferase synthesizes phosphatidylglycerophosphate (PGP). Sixth, phosphatidylglycerophosphatase and protein-tyrosine phosphatase dephosphorylates PGP to form phosphatidylglycerol (PG). Last, cardiolipin synthase catalyzes the synthesis of cardiolipin by transferring a phosphatidyl group from a second CDP-diacylglycerol to PG. It requires a divalent metal cation cofactor. Newly synthesized cardiolipins undergo remodeling, a process carried out by the enzyme tafazzin. A mutated tafazzin gene disrupts this post-synthetic remodeling and causes Barth syndrome (BTHS), an X-linked human disease (PMID: 16973164). BTHS patients seem to lack acyl specificity and consequently, many potential cardiolipin species can exist (PMID: 16226238).

## Steps
1. NADH + Dihydroxyacetone phosphate + Hydrogen Ion => NAD + Glycerol 3-phosphate; enzyme: Glycerol-3-phosphate dehydrogenase [NAD(+)], cytoplasmic (GPD1)
2. Isotetradecanoyl-CoA + Glycerol 3-phosphate => Coenzyme A + LPA(i-14:0/0:0); enzyme: Glycerol-3-phosphate acyltransferase 1, mitochondrial (GPAM)
3. LPA(i-14:0/0:0) + Isotetradecanoyl-CoA => Coenzyme A + PA(i-14:0/i-14:0); enzyme: 1-acyl-sn-glycerol-3-phosphate acyltransferase epsilon (AGPAT5)
4. PA(i-14:0/i-14:0) + Cytidine triphosphate => CDP-DG(i-14:0/i-14:0) + Pyrophosphate; enzyme: Phosphatidate cytidylyltransferase 2 (CDS2); EC 2.7.7.41
5. CDP-DG(i-14:0/i-14:0) + Glycerol 3-phosphate => Cytidine monophosphate + PGP(i-14:0/i-14:0); enzyme: CDP-diacylglycerol--glycerol-3-phosphate 3-phosphatidyltransferase, mitochondrial (PGS1); EC 2.7.8.5
6. PGP(i-14:0/i-14:0) + Water => PG(i-14:0/i-14:0) + Phosphate; enzyme: Phosphatidylglycerophosphatase and protein-tyrosine phosphatase 1 (PTPMT1)
7. PG(i-14:0/i-14:0) + CDP-DG(i-24:0/i-16:0) => CL(i-14:0/i-14:0/i-24:0/i-16:0) + Cytidine monophosphate; enzyme: Cardiolipin synthase (CRLS1)

## Linked pathways
Glycolysis via Dihydroxyacetone phosphate

## Proteins
Phosphatidate cytidylyltransferase 2 (CDS2, O95674); Cardiolipin synthase (CRLS1, Q9UJA2); CDP-diacylglycerol--glycerol-3-phosphate 3-phosphatidyltransferase, mitochondrial (PGS1, Q32NB8); Glycerol-3-phosphate acyltransferase 1, mitochondrial (GPAM, Q9HCL2); Glycerol-3-phosphate dehydrogenase [NAD(+)], cytoplasmic (GPD1, P21695); Phosphatidylglycerophosphatase and protein-tyrosine phosphatase 1 (PTPMT1, Q8WUK0); 1-acyl-sn-glycerol-3-phosphate acyltransferase epsilon (AGPAT5, Q9NUQ2)

## Metabolites
CDP-DG(i-14:0/i-14:0); CDP-DG(i-24:0/i-16:0); CL(i-14:0/i-14:0/i-24:0/i-16:0); Coenzyme A; Cytidine monophosphate; Cytidine triphosphate; Dihydroxyacetone phosphate; Glycerol 3-phosphate; Hydrogen Ion; Isotetradecanoyl-CoA; LPA(i-14:0/0:0); NAD; NADH; PA(i-14:0/i-14:0); PG(i-14:0/i-14:0); PGP(i-14:0/i-14:0); Phosphate; Pyrophosphate; Water

## References
PMID 16678169, PMID 21173190, PMID 22409430, PMID 18238778, PMID 16460752, PMID 24549054, PMID 7772607, PMID 14702039, PMID 17974005